Pathway: Selenocompound metabolism - Neisseria meningitidis WUE 2594 (serogroup A)
KEGG pathway nmw00450
Organism: Neisseria meningitidis WUE 2594 (serogroup A) (Prokaryotes > Bacteria > Betaproteobacteria > Neisseria)
Derived from the reference map by orthology, which does not show that the pathway is active here.
Class: Metabolism > Metabolism of other amino acids

Reactions:
  Selenate => Adenylyl selenate. ATP + Selenate <=> Diphosphate + Adenylyl selenate (R04929, EC 2.7.7.4). Catalysed by sulfate adenylyltransferase subunit 1: cysN (NMAA_0916); sulfate adenylyltransferase subunit 2: cysD (NMAA_0917).
  L-Selenocysteine => L-Selenocystathionine. O-Phosphorylhomoserine + L-Selenocysteine <=> L-Selenocystathionine + Orthophosphate (R04944, EC 2.5.1.48). Catalysed by cystathionine gamma-synthase: metC (NMAA_0632).
  Selenohomocysteine => L-Selenomethionine. Selenohomocysteine + 5-Methyltetrahydropteroyltri-L-glutamate <=> L-Selenomethionine + Tetrahydropteroyltri-L-glutamate (R09365, EC 2.1.1.14). Catalysed by 5-methyltetrahydropteroyltriglutamate--homocysteine methyltransferase: metE (NMAA_0742).
  L-Selenomethionine => Selenomethionyl-tRNA(Met). ATP + L-Selenomethionine + tRNA(Met) <=> AMP + Diphosphate + Selenomethionyl-tRNA(Met) (R04773, EC 6.1.1.10). Catalysed by methionyl-tRNA synthetase: metG (NMAA_0020).
  L-Selenocysteine => L-Selenocystathionine. O-Succinyl-L-homoserine + L-Selenocysteine <=> L-Selenocystathionine + Succinate (R04946, EC 2.5.1.48). Catalysed by cystathionine gamma-synthase: metC.
  Selenite => Hydrogen selenide. Hydrogen selenide + 3 NADP+ + 3 H2O <=> Selenite + 3 NADPH + 5 H+ (R03596, EC 1.8.1.9). Catalysed by thioredoxin reductase (NADPH): trxB (NMAA_1054).
  Methylselenic acid => Methaneselenol. 2 NADPH + 2 H+ + Methylselenic acid <=> 2 NADP+ + 2 H2O + Methaneselenol (R09372, EC 1.8.1.9). Catalysed by thioredoxin reductase (NADPH): trxB.
